A KEGG organism pathway
Organism: Leisingera sp. M523 (Prokaryotes > Bacteria > Alphaproteobacteria > Leisingera)
Projected from a reference pathway through KEGG orthologs, so not all of it need apply to this organism.

Reaction sequence 1:
(1) Pyruvate => (S)-2-Acetolactate. (S)-2-Acetolactate + CO2 <=> 2 Pyruvate (R00226, EC 2.2.1.6). Catalysed by acetolactate synthase I/II/III large subunit: K3557_02245, K3557_09840, K3557_10740; acetolactate synthase I/III small subunit: ilvN (K3557_10745).
(2) (S)-2-Acetolactate <=> 3-Hydroxy-3-methyl-2-oxobutanoic acid (R05071, EC 1.1.1.86). Catalysed by ketol-acid reductoisomerase: ilvC (K3557_03525).
(3) 3-Hydroxy-3-methyl-2-oxobutanoic acid <=> (R)-2,3-Dihydroxy-3-methylbutanoate. (R)-2,3-Dihydroxy-3-methylbutanoate + NADP+ <=> 3-Hydroxy-3-methyl-2-oxobutanoic acid + NADPH + H+ (R04440, EC 1.1.1.86). Catalysed by ketol-acid reductoisomerase: ilvC.
  Alternative to steps 2-3: (S)-2-Acetolactate => (R)-2,3-Dihydroxy-3-methylbutanoate. (R)-2,3-Dihydroxy-3-methylbutanoate + NADP+ <=> (S)-2-Acetolactate + NADPH + H+ (R04439, EC 1.1.1.86). Catalysed by ketol-acid reductoisomerase: ilvC.
(4) (R)-2,3-Dihydroxy-3-methylbutanoate => 3-Methyl-2-oxobutanoic acid. (R)-2,3-Dihydroxy-3-methylbutanoate <=> 3-Methyl-2-oxobutanoic acid + H2O (R04441, EC 4.2.1.9). Catalysed by dihydroxy-acid dehydratase: ilvD (K3557_16075).
(5) 3-Methyl-2-oxobutanoic acid => L-Valine. L-Valine + 2-Oxoglutarate <=> 3-Methyl-2-oxobutanoic acid + L-Glutamate (R01214, EC 2.6.1.42). Catalysed by branched-chain amino acid aminotransferase: K3557_14055, K3557_18375, K3557_18860.
(6) New starting compound: 2-Oxobutanoate => (S)-2-Aceto-2-hydroxybutanoate. Pyruvate + 2-Oxobutanoate <=> (S)-2-Aceto-2-hydroxybutanoate + CO2 (R08648, EC 2.2.1.6). Catalysed by acetolactate synthase I/II/III large subunit: K3557_02245, K3557_09840, K3557_10740; acetolactate synthase I/III small subunit: ilvN.
(7) (S)-2-Aceto-2-hydroxybutanoate <=> (R)-3-Hydroxy-3-methyl-2-oxopentanoate (R05069, EC 1.1.1.86). Catalysed by ketol-acid reductoisomerase: ilvC.
(8) (R)-3-Hydroxy-3-methyl-2-oxopentanoate <=> (R)-2,3-Dihydroxy-3-methylpentanoate. (R)-2,3-Dihydroxy-3-methylpentanoate + NADP+ <=> (R)-3-Hydroxy-3-methyl-2-oxopentanoate + NADPH + H+ (R05068, EC 1.1.1.86). Catalysed by ketol-acid reductoisomerase: ilvC.
(9) (R)-2,3-Dihydroxy-3-methylpentanoate => (S)-3-Methyl-2-oxopentanoic acid. (R)-2,3-Dihydroxy-3-methylpentanoate <=> (S)-3-Methyl-2-oxopentanoic acid + H2O (R05070, EC 4.2.1.9). Catalysed by dihydroxy-acid dehydratase: ilvD.
(10) (S)-3-Methyl-2-oxopentanoic acid => L-Isoleucine. L-Isoleucine + 2-Oxoglutarate <=> (S)-3-Methyl-2-oxopentanoic acid + L-Glutamate (R02199, EC 2.6.1.42). Catalysed by branched-chain amino acid aminotransferase: K3557_14055, K3557_18375, K3557_18860.

Reaction sequence 2:
(1) 3-Methyl-2-oxobutanoic acid + Acetyl-CoA => alpha-Isopropylmalate. alpha-Isopropylmalate + CoA <=> Acetyl-CoA + 3-Methyl-2-oxobutanoic acid + H2O (R01213, EC 2.3.3.13). Catalysed by 2-isopropylmalate synthase: K3557_01040, cimA (K3557_08555).
(2) alpha-Isopropylmalate <=> (2R,3S)-3-Isopropylmalate. alpha-Isopropylmalate <=> 2-Isopropylmaleate + H2O (R03968, EC 4.2.1.33). Catalysed by 3-isopropylmalate/(R)-2-methylmalate dehydratase large subunit: leuC (K3557_16265); 3-isopropylmalate/(R)-2-methylmalate dehydratase small subunit: leuD (K3557_16275). Then: (2R,3S)-3-Isopropylmalate <=> 2-Isopropylmaleate + H2O (R04001, EC 4.2.1.33). Catalysed by 3-isopropylmalate/(R)-2-methylmalate dehydratase large subunit: leuC; 3-isopropylmalate/(R)-2-methylmalate dehydratase small subunit: leuD.
(3) (2R,3S)-3-Isopropylmalate => 4-Methyl-2-oxopentanoate. (2R,3S)-3-Isopropylmalate + NAD+ <=> (2S)-2-Isopropyl-3-oxosuccinate + NADH + H+ (R04426, EC 1.1.1.85). Catalysed by 3-isopropylmalate dehydrogenase: leuB (K3557_16290). Then: 4-Methyl-2-oxopentanoate + CO2 <=> (2S)-2-Isopropyl-3-oxosuccinate (R01652). Non-enzymatic.

Reaction sequence 3 (genes listed for only part of it):
(1) Pyruvate => (R)-2-Methylmalate. Reaction R07399. No gene is listed for this step.
(2) (R)-2-Methylmalate => 2-Methylmaleate. (R)-2-Methylmalate <=> 2-Methylmaleate + H2O (R03896, EC 4.2.1.35). Catalysed by 3-isopropylmalate/(R)-2-methylmalate dehydratase large subunit: leuC; 3-isopropylmalate/(R)-2-methylmalate dehydratase small subunit: leuD.
(3) 2-Methylmaleate => D-erythro-3-Methylmalate. 2-Methylmaleate + H2O <=> D-erythro-3-Methylmalate (R03898, EC 4.2.1.35). Catalysed by 3-isopropylmalate/(R)-2-methylmalate dehydratase large subunit: leuC; 3-isopropylmalate/(R)-2-methylmalate dehydratase small subunit: leuD.
(4) D-erythro-3-Methylmalate => 2-Oxobutanoate. 2-Oxobutanoate + CO2 + NADH + H+ <=> D-erythro-3-Methylmalate + NAD+ (R00994, EC 1.1.1.85). Catalysed by 3-isopropylmalate dehydrogenase: leuB.

Further reactions:
  L-Threonine => 2-Oxobutanoate. L-Threonine <=> 2-Oxobutanoate + Ammonia (R00996, EC 4.3.1.19). Catalysed by threonine dehydratase: eutB (K3557_02655), K3557_15445, K3557_18025, ilvA (K3557_18890).
  3-Methyl-2-oxobutanoic acid => L-Valine. L-Valine + H2O + NAD+ <=> 3-Methyl-2-oxobutanoic acid + Ammonia + NADH + H+ (R01434, EC 1.4.1.9). Catalysed by leucine dehydrogenase: K3557_10885.
  (S)-3-Methyl-2-oxopentanoic acid => L-Isoleucine. L-Isoleucine + NAD+ + H2O <=> (S)-3-Methyl-2-oxopentanoic acid + Ammonia + NADH + H+ (R02196, EC 1.4.1.9). Catalysed by leucine dehydrogenase: K3557_10885.
  L-Leucine <=> 4-Methyl-2-oxopentanoate. L-Leucine + H2O + NAD+ <=> 4-Methyl-2-oxopentanoate + Ammonia + NADH + H+ (R01088, EC 1.4.1.9). Catalysed by leucine dehydrogenase: K3557_10885.
  L-Leucine <=> 4-Methyl-2-oxopentanoate. L-Leucine + 2-Oxoglutarate <=> 4-Methyl-2-oxopentanoate + L-Glutamate (R01090, EC 2.6.1.42). Catalysed by branched-chain amino acid aminotransferase: K3557_14055, K3557_18375, K3557_18860.

The pathway described above: Valine, leucine and isoleucine biosynthesis - Leisingera sp. M523
KEGG pathway leim00290
Class: Metabolism > Amino acid metabolism

Modules complete in this genome:
  Valine/isoleucine biosynthesis, pyruvate => valine / 2-oxobutanoate => isoleucine (M00019)
  Isoleucine biosynthesis, threonine => 2-oxobutanoate => isoleucine (M00570)
  Leucine biosynthesis, 2-oxoisovalerate => 2-oxoisocaproate (M00432)
